One subsystem of Model Exported from COBRA Toolbox (emilpaulitz/PCM), a genome-scale metabolic model of Arabidopsis thaliana: 19 reactions and 14 genes.

reaction | equation | compartment | EC | gene rule | PMID
(2E,6E)-farnesyl diphosphate synthase | [PR0101] Isopentenyl_diphosphate + Geranyl_diphosphate + 22.0499 prot_Q9LRR0 => Diphosphate, Pyrophosphate + [PR010301] trans_trans-Farnesyl_diphosphate | chloroplast | 2.5.1.10 | AT3G14510 | -
farnesyl diphosphate:isopentenyl diphosphate farnesyl cistransferase | 3 H+, proton + [PR0101] Isopentenyl_diphosphate + [PR010301] trans_trans-Farnesyl_diphosphate + 0.00589414 prot_Q76FS5 => Diphosphate, Pyrophosphate + trans,trans,cis-Geranylgeranyl diphosphate | chloroplast | 2.5.1.- | SPS2 | -
farnesyl diphosphate:isopentenyl diphosphate farnesyl cistransferase | 3 H+, proton + [PR0101] Isopentenyl_diphosphate + [PR010301] trans_trans-Farnesyl_diphosphate + 0.00498413 prot_Q9LHR4 => Diphosphate, Pyrophosphate + trans,trans,cis-Geranylgeranyl diphosphate | chloroplast | 2.5.1.- | AT3G32040 | -
farnesyl diphosphate:isopentenyl diphosphate farnesyl cistransferase | 3 H+, proton + [PR0101] Isopentenyl_diphosphate + [PR010301] trans_trans-Farnesyl_diphosphate + 0.00485343 prot_Q93WC9 => Diphosphate, Pyrophosphate + trans,trans,cis-Geranylgeranyl diphosphate | chloroplast | 2.5.1.- | IPT3 | -
farnesyl diphosphate:isopentenyl diphosphate farnesyl cistransferase | 3 H+, proton + [PR0101] Isopentenyl_diphosphate + [PR010301] trans_trans-Farnesyl_diphosphate + 0.0051426 prot_P34802 => Diphosphate, Pyrophosphate + trans,trans,cis-Geranylgeranyl diphosphate | chloroplast | 2.5.1.- | GGPS1 | -
farnesyl diphosphate:isopentenyl diphosphate farnesyl cistransferase | 3 H+, proton + [PR0101] Isopentenyl_diphosphate + [PR010301] trans_trans-Farnesyl_diphosphate + 0.00478687 prot_Q94ID2 => Diphosphate, Pyrophosphate + trans,trans,cis-Geranylgeranyl diphosphate | chloroplast | 2.5.1.- | IPT5 | -
farnesyl diphosphate:isopentenyl diphosphate farnesyl cistransferase | 3 H+, proton + [PR0101] Isopentenyl_diphosphate + [PR010301] trans_trans-Farnesyl_diphosphate + 0.00714452 prot_Q5M731 => Diphosphate, Pyrophosphate + trans,trans,cis-Geranylgeranyl diphosphate | chloroplast | 2.5.1.- | TH1 | -
farnesyl diphosphate:isopentenyl diphosphate farnesyl cistransferase | 3 H+, proton + [PR0101] Isopentenyl_diphosphate + [PR010301] trans_trans-Farnesyl_diphosphate + 0.00521825 prot_Q94ID3 => Diphosphate, Pyrophosphate + trans,trans,cis-Geranylgeranyl diphosphate | chloroplast | 2.5.1.- | IPT1 | -
farnesyl diphosphate:isopentenyl diphosphate farnesyl cistransferase | 3 H+, proton + [PR0101] Isopentenyl_diphosphate + [PR010301] trans_trans-Farnesyl_diphosphate + 0.00569227 prot_Q8S948 => Diphosphate, Pyrophosphate + trans,trans,cis-Geranylgeranyl diphosphate | chloroplast | 2.5.1.- | SPS1 | -
farnesyl diphosphate:isopentenyl diphosphate farnesyl cistransferase | 3 H+, proton + [PR0101] Isopentenyl_diphosphate + [PR010301] trans_trans-Farnesyl_diphosphate + 0.00478623 prot_Q9ZU77 => Diphosphate, Pyrophosphate + trans,trans,cis-Geranylgeranyl diphosphate | chloroplast | 2.5.1.- | AT2G18620 | -
farnesyl diphosphate:isopentenyl diphosphate farnesyl cistransferase | 3 H+, proton + [PR0101] Isopentenyl_diphosphate + [PR010301] trans_trans-Farnesyl_diphosphate + 0.00497901 prot_Q9LRR0 => Diphosphate, Pyrophosphate + trans,trans,cis-Geranylgeranyl diphosphate | chloroplast | 2.5.1.- | AT3G14510 | -
farnesyl diphosphate:isopentenyl diphosphate farnesyl cistransferase | 3 H+, proton + [PR0101] Isopentenyl_diphosphate + [PR010301] trans_trans-Farnesyl_diphosphate + 0.00495046 prot_Q9LUE1 => Diphosphate, Pyrophosphate + trans,trans,cis-Geranylgeranyl diphosphate | chloroplast | 2.5.1.- | AT3G14530 | -
farnesyl diphosphate:isopentenyl diphosphate farnesyl cistransferase | 3 H+, proton + [PR0101] Isopentenyl_diphosphate + [PR010301] trans_trans-Farnesyl_diphosphate + 0.00497235 prot_Q9LUD9 => Diphosphate, Pyrophosphate + trans,trans,cis-Geranylgeranyl diphosphate | chloroplast | 2.5.1.- | GGPS3 | -
farnesyl diphosphate:isopentenyl diphosphate farnesyl cistransferase | 3 H+, proton + [PR0101] Isopentenyl_diphosphate + [PR010301] trans_trans-Farnesyl_diphosphate + 0.00492857 prot_Q9LIA0 => Diphosphate, Pyrophosphate + trans,trans,cis-Geranylgeranyl diphosphate | chloroplast | 2.5.1.- | AT3G29430 | -
(2E,6E)-farnesyl diphosphate synthase | [PR0101] Isopentenyl_diphosphate + Geranyl_diphosphate + 21.9235 prot_Q9LUE1 => Diphosphate, Pyrophosphate + [PR010301] trans_trans-Farnesyl_diphosphate | chloroplast | 2.5.1.10 | AT3G14530 | -
(2E,6E)-farnesyl diphosphate synthase | [PR0101] Isopentenyl_diphosphate + Geranyl_diphosphate + 22.0204 prot_Q9LUD9 => Diphosphate, Pyrophosphate + [PR010301] trans_trans-Farnesyl_diphosphate | chloroplast | 2.5.1.10 | GGPS3 | -
(2E,6E)-farnesyl diphosphate synthase | [PR0101] Isopentenyl_diphosphate + Geranyl_diphosphate + 21.8265 prot_Q9LIA0 => Diphosphate, Pyrophosphate + [PR010301] trans_trans-Farnesyl_diphosphate | chloroplast | 2.5.1.10 | AT3G29430 | -
(2E,6E)-farnesyl diphosphate synthase | [PR0101] Isopentenyl_diphosphate + Geranyl_diphosphate + 22.0726 prot_Q9LHR4 => Diphosphate, Pyrophosphate + [PR010301] trans_trans-Farnesyl_diphosphate | chloroplast | 2.5.1.10 | AT3G32040 | -
(2E,6E)-farnesyl diphosphate synthase | [PR0101] Isopentenyl_diphosphate + Geranyl_diphosphate + 1.99484 prot_Q39108 => Diphosphate, Pyrophosphate + [PR010301] trans_trans-Farnesyl_diphosphate | chloroplast | 2.5.1.10 | GGR | -

Subsystem: MetaCyc:polyisoprenoid biosynthesis